One subsystem of Serinicoccus-marinus (paromita98/RECONSTRUCTION-OF-GENOME-SCALE-METABOLIC-MODEL), a genome-scale metabolic model of Serinicoccus marinus: 7 reactions and 8 genes.

1. 3-aminopropanal:NAD+ oxidoreductase, EC 1.2.1.5
   2 H+ + NADH + beta-Alanine <=> H2O + NAD + 3-Aminopropanal  (cytosol)
   Genes: NZ_CP043808_1_1169361_1170830 or NZ_CP043808_1_118565_117186 or NZ_CP043808_1_1243230_1244666

2. putrescine:2-oxoglutarate aminotransferase, EC 2.6.1.82
   2-Oxoglutarate + Putrescine => L-Glutamate + 4-Aminobutanal  (cytosol)
   Genes: NZ_CP043808_1_1075471_1076667 or NZ_CP043808_1_2560358_2559165

3. 5-Aminopentanoate:2-oxoglutarate aminotransferase, EC 2.6.1.48
   2-Oxoglutarate + 5-Aminopentanoate <=> L-Glutamate + 5-Oxopentanoate  (cytosol)
   Genes: NZ_CP043808_1_1075450_1076652

4. glutarate-semialdehyde:NAD+ oxidoreductase, EC 1.2.1.20
   H2O + NAD + 5-Oxopentanoate <=> 2 H+ + NADH + Glutarate  (cytosol)
   Genes: NZ_CP043808_1_1169361_1170830 or NZ_CP043808_1_118565_117198 or NZ_CP043808_1_1233613_1234986 or NZ_CP043808_1_1243230_1244666

5. 4-aminobutanal:NAD+ 1-oxidoreductase, EC 1.2.1.3, 1.1.1.70
   H2O + NAD + 4-Aminobutanal => 2 H+ + NADH + GABA  (cytosol)
   Genes: NZ_CP043808_1_1169361_1170830 or NZ_CP043808_1_118565_117198 or NZ_CP043808_1_1243230_1244666

6. rxn05118, EC 2.6.1.82
   4-Aminobutanal <=> H2O + 1-Pyrroline  (cytosol)
   Genes: NZ_CP043808_1_1075471_1076667 or NZ_CP043808_1_2560358_2559165

7. 1-pyrroline dehydrogenase, EC 1.2.1.19, 1.5.1.35
   2 H2O + NAD + 1-Pyrroline => 2 H+ + NADH + GABA  (cytosol)
   Genes: NZ_CP043808_1_1169361_1170830 or NZ_CP043808_1_118565_117198 or NZ_CP043808_1_1243230_1244666

Genes: NZ_CP043808_1_1169361_1170830, NZ_CP043808_1_118565_117186, NZ_CP043808_1_1243230_1244666, NZ_CP043808_1_1075471_1076667, NZ_CP043808_1_2560358_2559165, NZ_CP043808_1_1075450_1076652, NZ_CP043808_1_118565_117198, NZ_CP043808_1_1233613_1234986

Subsystem: L-lysine degradation X